Path2Models BMID000000142821: Amino sugar and nucleotide sugar metabolism
Organism: Chlamydia trachomatis L2b/Ams2
11 reactions and 16 genes.
The model assigns no subsystems; reactions are grouped by the KEGG pathway of their KEGG reaction, so a group may be only a fragment of its pathway. Arrows are two-way because the pipeline did not curate directions.

1. Phosphoenolpyruvate:UDP-N-acetyl-D-glucosamine 1-carboxyvinyl-transferase, EC 2.5.1.7
   UDP-N-acetyl-alpha-D-glucosamine(2-) + phosphoenolpyruvate <-> UDP-N-acetyl-3-O-(1-carboxylatovinyl)-alpha-D-glucosamine + phosphate  (intracellular)
   Genes: L2BAMS2_00474 or MetaCyc_GJU4_482_MONOMER

2. UDP-N-acetylmuramate:NADP+ oxidoreductase, EC 1.1.1.158
   H(+) + NADH(2-) + UDP-N-acetyl-3-O-(1-carboxylatovinyl)-alpha-D-glucosamine <-> UDP-N-acetyl-alpha-D-muramate + NAD(+)  (intracellular)
   Genes: L2BAMS2_00884

3. UDP-N-acetylmuramate:NADP+ oxidoreductase, EC 1.1.1.158
   H(+) + UDP-N-acetyl-3-O-(1-carboxylatovinyl)-alpha-D-glucosamine + NADPH <-> NADP(+) + UDP-N-acetyl-alpha-D-muramate  (intracellular)
   Genes: L2BAMS2_00884 or MetaCyc_GJU4_885_MONOMER

4. alpha-D-Glucose 6-phosphate ketol-isomerase, EC 5.3.1.9
   beta-D-fructofuranose 6-phosphate(2-) <-> alpha-D-glucose 6-phosphate(2-)  (intracellular)
   Genes: L2BAMS2_00391 or MetaCyc_GJU4_399_MONOMER

5. alpha-D-Glucose 1-phosphate 1,6-phosphomutase, EC 5.4.2.10, 5.4.2.2, 5.4.2.5, 5.4.2.6, 5.4.2.8
   alpha-D-glucose 6-phosphate(2-) <-> alpha-D-glucose 1-phosphate(2-)  (intracellular)
   Genes: MetaCyc_GJU4_309_MONOMER

6. ATP:alpha-D-glucose-1-phosphate adenylyltransferase, EC 2.7.7.27
   H(+) + ATP + alpha-D-glucose 1-phosphate(2-) <-> diphosphate(3-) + ADP-D-glucose  (intracellular)
   Genes: L2BAMS2_00513 or MetaCyc_GJU4_519_MONOMER

7. UTP:N-acetyl-alpha-D-glucosamine-1-phosphate uridylyltransferase, EC 2.7.7.23
   H(+) + diphosphate(3-) + UDP-N-acetyl-alpha-D-glucosamine(2-) <-> H(+) + UTP (3-) + N-acetyl-alpha-D-glucosamine 1-phosphate(2-)  (intracellular)
   Genes: L2BAMS2_00755 or MetaCyc_GJU4_756_MONOMER

8. Acetyl-CoA:D-glucosamine-1-phosphate N-acetyltransferase, EC 2.3.1.157
   H(+) + CoA + N-acetyl-alpha-D-glucosamine 1-phosphate(2-) <-> acetyl-CoA(4-) + alpha-D-glucosamine 1-phosphate(1-)  (intracellular)
   Genes: MetaCyc_GJU4_662_MONOMER

9. D-Glucosamine 1-phosphate 1,6-phosphomutase, EC 5.4.2.10, 5.4.2.2
   alpha-D-glucosamine 1-phosphate(1-) <-> 2-ammonio-2-deoxy-D-glucopyranose 6-phosphate(1-)  (intracellular)
   Genes: L2BAMS2_00867 or MetaCyc_GJU4_868_MONOMER

10. L-glutamine:D-fructose-6-phosphate isomerase (deaminating), EC 2.6.1.16
   L-glutamine zwitterion + beta-D-fructofuranose 6-phosphate(2-) <-> 2-ammonio-2-deoxy-D-glucopyranose 6-phosphate(1-) + L-glutamate  (intracellular)
   Genes: L2BAMS2_00868 or MetaCyc_GJU4_869_MONOMER

11. D-glucosamine-6-phosphate aminohydrolase (ketol isomerizing), EC 3.5.99.6
   H2O + 2-ammonio-2-deoxy-D-glucopyranose 6-phosphate(1-) <-> NH4(+) + beta-D-fructofuranose 6-phosphate(2-)  (intracellular)
   Genes: L2BAMS2_00868